ATP-driven transport in an organism or community that the file does not name
Subsystem of iHeri (maureencarey/paradigm), a genome-scale metabolic model of an organism or community that the file does not name. It holds 3 reactions.
The model file names no subsystems; reactions are grouped by the subsystem or pathway that their identifiers have in BiGG, VMH, KEGG or MetaCyc, so a group may be only a fragment of its pathway.

reaction | equation | compartment | EC | gene rule | PMID
ARGabc: L-arginine transport via ABC system | L-Arginine [extracellular] + ATP [cytoplasm] + H2O [cytoplasm] → ADP [cytoplasm] + L-Arginine [cytoplasm] + H+ [cytoplasm] + Phosphate [cytoplasm] | several | 3.6.3.21 | - | -
GLYabc: Glycine transport via ABC system | ATP [cytoplasm] + Glycine [extracellular] + H2O [cytoplasm] → ADP [cytoplasm] + Glycine [cytoplasm] + H+ [cytoplasm] + Phosphate [cytoplasm] | several | - | - | -
SERabc: L-serine transport via ABC system | ATP [cytoplasm] + H2O [cytoplasm] + L-Serine [extracellular] → ADP [cytoplasm] + H+ [cytoplasm] + Phosphate [cytoplasm] + L-Serine [cytoplasm] | several | - | - | -